One subsystem of minNW_allOutput (diCenzo-GC/Tn-Core), a genome-scale metabolic model of an organism or community that the file does not name: 11 reactions and 18 genes.
The model file names no subsystems; reactions are grouped by the subsystem or pathway that their identifiers have in BiGG, VMH, KEGG or MetaCyc, so a group may be only a fragment of its pathway.

reaction | equation | compartment | EC | gene rule | PMID
2-Phospho-D-glycerate hydro-lyase | 2-Phospho-D-glycerate <=> H2O + Phosphoenolpyruvate | cytosol | 4.2.1.11 | smc01028 | -
ATP:pyruvate O2-phosphotransferase | ATP + Pyruvate <=> ADP + Phosphoenolpyruvate | cytosol | 2.7.1.40 | smc04005 | -
alpha-D-Glucose 1-phosphate 1,6-phosphomutase | Glucose-1-phosphate <=> D-glucose-6-phosphate | cytosol | 5.4.2.2, 5.4.2.5 | smc03925 | -
alpha-D-Glucose 6-phosphate ketol-isomerase | D-glucose-6-phosphate <=> beta-D-Glucose 6-phosphate | cytosol | 5.1.3.15, 5.3.1.9 | smc02163 | -
Acetate:CoA ligase (AMP-forming) | H+ + ATP + Acetate + CoA <=> Acetyl-CoA + PPi + AMP | cytosol | 6.2.1.1 | smc04093 or smc04095 or smc00741 | -
acetyl-CoA:enzyme N6-(dihydrolipoyl)lysine S-acetyltransferase | Acetyl-CoA + Dihydrolipoamide <=> CoA + S-Acetyldihydrolipoamide | cytosol | 2.3.1.12 | smc01032 | -
2-(alpha-Hydroxyethyl)thiamine diphosphate:lipoamide | Lipoamide + 2-Hydroxyethyl-ThPP <=> TPP + S-Acetyldihydrolipoamide | cytosol | 1.2.4.1 | smc01031 and smc01030 | -
pyruvate:thiamin diphosphate acetaldehydetransferase | H+ + Pyruvate + TPP => CO2 + 2-Hydroxyethyl-ThPP | cytosol | 1.2.4.1, 2.2.1.6, 4.1.1.1 | (smc01431 and smc01430) or (smc01031 and smc01030) | -
2-Phospho-D-glycerate 2,3-phosphomutase | 2-Phospho-D-glycerate <=> 3-Phosphoglycerate | cytosol | 5.4.2.1, 5.4.2.11, 5.4.2.12 | smc02838 or smc00006 or sma0527 | -
ATP:3-phospho-D-glycerate 1-phosphotransferase | H+ + ATP + 3-Phosphoglycerate <=> ADP + 1,3-Bisphospho-D-glycerate | cytosol | 2.7.2.3 | smc03981 | -
D-Glyceraldehyde-3-phosphate ketol-isomerase | Glyceraldehyde3-phosphate <=> Glycerone-phosphate | cytosol | 5.3.1.1 | smc01614 or smc01023 | -

Subsystem: Glycolysis / Gluconeogenesis